Organism: Mus musculus
Category: Metabolite Pathway / Metabolic

## Summary
A triglyceride (TG, triacylglycerol, TAG, or triacylglyceride) is an ester derived from glycerol and three fatty acids. Triglycerides are the main constituents of body fat in humans and other animals, as well as vegetable fat. They are also present in the blood to enable the bidirectional transference of adipose fat and blood glucose from the liver, and are a major component of human skin oils (Wikipedia). De novo biosynthesis of triglycerides is also known as the phosphatidic acid pathway, and it is mainly associated with the liver and adipose tissue. All membrane-localized enzymes are coloured dark green in the image. First, dihydroxyacetone phosphate (or glycerone phosphate) from glycolysis is used by the cytosolic enzyme glycerol-3-phosphate dehydrogenase [NAD(+)] to synthesize sn-glycerol 3-phosphate. Second, the mitochondrial outer membrane enzyme glycerol-3-phosphate acyltransferase esterifies an acyl-group to the sn-1 position of sn-glycerol 3-phosphate to form 1-acyl-sn-glycerol 3-phosphate (lysophosphatidic acid or LPA). The next three steps are localized to the endoplasmic reticulum membrane. The enzyme 1-acyl-sn-glycerol-3-phosphate acyltransferase converts LPA into phosphatidic acid (1,2-diacyl-sn-glycerol 3-phosphate) by esterifying an acyl-group to the sn-2 position of the glycerol backbone. Next, magnesium-dependent phosphatidate phosphatase catalyzes the conversion of phosphatidic acid into diacylglycerol. Last, the enzyme diacylglycerol O-acyltransferase synthesizes triacylglycerol from diacylglycerol and a fatty acyl-CoA.

## Reactions
1. NADH + Dihydroxyacetone phosphate + Hydrogen Ion => NAD + Glycerol 3-phosphate; catalyst: Glycerol-3-phosphate dehydrogenase [NAD(+)], cytoplasmic (Gpd1)
2. Glycerol 3-phosphate + Stearidonoyl-CoA => Coenzyme A + LPA(18:4(6Z,9Z,12Z,15Z)/0:0); catalyst: Glycerol-3-phosphate acyltransferase 1, mitochondrial (Gpam)
3. Transport: LPA(18:4(6Z,9Z,12Z,15Z)/0:0) [Mitochondrial Outer Membrane] => LPA(18:4(6Z,9Z,12Z,15Z)/0:0) [Endoplasmic Reticulum Membrane]
4. LPA(18:4(6Z,9Z,12Z,15Z)/0:0) + Eicosadienoyl-CoA => Coenzyme A + PA(18:4(6Z,9Z,12Z,15Z)/20:2(11Z,14Z)); catalyst: 1-acyl-sn-glycerol-3-phosphate acyltransferase beta (Agpat2)
5. Water + PA(18:4(6Z,9Z,12Z,15Z)/20:2(11Z,14Z)) => DG(18:4(6Z,9Z,12Z,15Z)/20:2(11Z,14Z)/0:0) + Phosphate; catalyst: Phosphatidate phosphatase LPIN1 (Lpin1)
6. Meadoyl-CoA + DG(18:4(6Z,9Z,12Z,15Z)/20:2(11Z,14Z)/0:0) => Coenzyme A + TG(18:4(6Z,9Z,12Z,15Z)/20:2(11Z,14Z)/20:3(5Z,8Z,11Z)); catalyst: Diacylglycerol O-acyltransferase 1 (Dgat1)

## Linked pathways
Glycolysis via Dihydroxyacetone phosphate

## Proteins
Diacylglycerol O-acyltransferase 1 (Dgat1, Q9Z2A7); Glycerol-3-phosphate acyltransferase 1, mitochondrial (Gpam, Q61586); Phosphatidate phosphatase LPIN1 (Lpin1, Q91ZP3); 1-acyl-sn-glycerol-3-phosphate acyltransferase beta (Agpat2, Q8K3K7); Glycerol-3-phosphate dehydrogenase [NAD(+)], cytoplasmic (Gpd1, P13707)

## Metabolites
Coenzyme A; DG(18:4(6Z,9Z,12Z,15Z)/20:2(11Z,14Z)/0:0); Dihydroxyacetone phosphate; Eicosadienoyl-CoA; Glycerol 3-phosphate; Hydrogen Ion; LPA(18:4(6Z,9Z,12Z,15Z)/0:0); Meadoyl-CoA; NAD; NADH; PA(18:4(6Z,9Z,12Z,15Z)/20:2(11Z,14Z)); Phosphate; Stearidonoyl-CoA; TG(18:4(6Z,9Z,12Z,15Z)/20:2(11Z,14Z)/20:3(5Z,8Z,11Z)); Water

## References
PMID 8944226, PMID 3027100, PMID 3755721, PMID 3015943, PMID 11792863, PMID 11138012, PMID 16141072

Pathway: De Novo Triacylglycerol Biosynthesis TG(18:4(6Z,9Z,12Z,15Z)/20:2(11Z,14Z)/20:3(5Z,8Z,11Z)) (SMP0067315, PW068325)